# Biosynthesis of secondary metabolites - Listeria monocytogenes SLCC2755 (serotype 1/2b) (part 1 of 2)
KEGG pathway lmw01110
Organism: Listeria monocytogenes SLCC2755 (serotype 1/2b) (Prokaryotes > Bacteria > Bacilli > Listeria)
The steps and any description are KEGG's general ones. This genome's genes are matched to them by orthology.
Class: Pathway map

Valine/isoleucine biosynthesis, pyruvate => valine / 2-oxobutanoate => isoleucine (module M00019, complete in this genome):
1) Pyruvate <=> (S)-2-Acetolactate. (S)-2-Acetolactate + CO2 <=> 2 Pyruvate (R00226, EC 2.2.1.6). Catalysed by acetolactate synthase I/II/III large subunit: ilvB (LMOSLCC2755_2037), alsS (LMOSLCC2755_2059); acetolactate synthase I/III small subunit: ilvN (LMOSLCC2755_2038).
2) (S)-2-Acetolactate <=> 3-Hydroxy-3-methyl-2-oxobutanoic acid (R05071, EC 1.1.1.86). Catalysed by ketol-acid reductoisomerase: ilvC (LMOSLCC2755_2039).
3) 3-Hydroxy-3-methyl-2-oxobutanoic acid <=> (R)-2,3-Dihydroxy-3-methylbutanoate. (R)-2,3-Dihydroxy-3-methylbutanoate + NADP+ <=> 3-Hydroxy-3-methyl-2-oxobutanoic acid + NADPH + H+ (R04440, EC 1.1.1.86). Catalysed by ketol-acid reductoisomerase: ilvC.
Alternative to steps 2-3: (S)-2-Acetolactate => (R)-2,3-Dihydroxy-3-methylbutanoate. (R)-2,3-Dihydroxy-3-methylbutanoate + NADP+ <=> (S)-2-Acetolactate + NADPH + H+ (R04439, EC 1.1.1.86). Catalysed by ketol-acid reductoisomerase: ilvC.
4) (R)-2,3-Dihydroxy-3-methylbutanoate <=> 3-Methyl-2-oxobutanoic acid. (R)-2,3-Dihydroxy-3-methylbutanoate <=> 3-Methyl-2-oxobutanoic acid + H2O (R04441, EC 4.2.1.9). Catalysed by dihydroxy-acid dehydratase: ilvD (LMOSLCC2755_2036).
5) 3-Methyl-2-oxobutanoic acid <=> L-Valine. L-Valine + 2-Oxoglutarate <=> 3-Methyl-2-oxobutanoic acid + L-Glutamate (R01214, EC 2.6.1.42). Catalysed by branched-chain amino acid aminotransferase: ilvE (LMOSLCC2755_0980).
6) New starting compound: 2-Oxobutanoate <=> (S)-2-Aceto-2-hydroxybutanoate. Pyruvate + 2-Oxobutanoate <=> (S)-2-Aceto-2-hydroxybutanoate + CO2 (R08648, EC 2.2.1.6). Catalysed by acetolactate synthase I/II/III large subunit: ilvB, alsS; acetolactate synthase I/III small subunit: ilvN.
7) (S)-2-Aceto-2-hydroxybutanoate <=> (R)-3-Hydroxy-3-methyl-2-oxopentanoate (R05069, EC 1.1.1.86). Catalysed by ketol-acid reductoisomerase: ilvC.
8) (R)-3-Hydroxy-3-methyl-2-oxopentanoate <=> (R)-2,3-Dihydroxy-3-methylpentanoate. (R)-2,3-Dihydroxy-3-methylpentanoate + NADP+ <=> (R)-3-Hydroxy-3-methyl-2-oxopentanoate + NADPH + H+ (R05068, EC 1.1.1.86). Catalysed by ketol-acid reductoisomerase: ilvC.
9) (R)-2,3-Dihydroxy-3-methylpentanoate <=> (S)-3-Methyl-2-oxopentanoic acid. (R)-2,3-Dihydroxy-3-methylpentanoate <=> (S)-3-Methyl-2-oxopentanoic acid + H2O (R05070, EC 4.2.1.9). Catalysed by dihydroxy-acid dehydratase: ilvD.
10) (S)-3-Methyl-2-oxopentanoic acid <=> L-Isoleucine. L-Isoleucine + 2-Oxoglutarate <=> (S)-3-Methyl-2-oxopentanoic acid + L-Glutamate (R02199, EC 2.6.1.42). Catalysed by branched-chain amino acid aminotransferase: ilvE.

Histidine biosynthesis, PRPP => histidine (module M00026, complete in this genome):
1) 5-Phospho-alpha-D-ribose 1-diphosphate <=> 1-(5-Phospho-D-ribosyl)-ATP. 1-(5-Phospho-D-ribosyl)-ATP + Diphosphate <=> ATP + 5-Phospho-alpha-D-ribose 1-diphosphate (R01071, EC 2.4.2.17). Catalysed by ATP phosphoribosyltransferase: hisG (LMOSLCC2755_0573); ATP phosphoribosyltransferase regulatory subunit: hisZ (LMOSLCC2755_0574).
2) 1-(5-Phospho-D-ribosyl)-ATP <=> Phosphoribosyl-AMP. 1-(5-Phospho-D-ribosyl)-ATP + H2O <=> Phosphoribosyl-AMP + Diphosphate (R04035, EC 3.6.1.31). Catalysed by phosphoribosyl-ATP pyrophosphohydrolase: hisE (LMOSLCC2755_0566).
3) Phosphoribosyl-AMP <=> 5-(5-Phospho-D-ribosylaminoformimino)-1-(5-phosphoribosyl)-imidazole-4-carboxamide. Phosphoribosyl-AMP + H2O <=> 5-(5-Phospho-D-ribosylaminoformimino)-1-(5-phosphoribosyl)-imidazole-4-carboxamide (R04037, EC 3.5.4.19). Catalysed by phosphoribosyl-AMP cyclohydrolase: hisI (LMOSLCC2755_0567).
4) 5-(5-Phospho-D-ribosylaminoformimino)-1-(5-phosphoribosyl)-imidazole-4-carboxamide <=> N-(5'-Phospho-D-1'-ribulosylformimino)-5-amino-1-(5''-phospho-D-ribosyl)-4-imidazolecarboxamide (R04640, EC 5.3.1.16). Catalysed by phosphoribosylformimino-5-aminoimidazole carboxamide ribotide isomerase: hisA (LMOSLCC2755_0569).
5) N-(5'-Phospho-D-1'-ribulosylformimino)-5-amino-1-(5''-phospho-D-ribosyl)-4-imidazolecarboxamide <=> D-erythro-1-(Imidazol-4-yl)glycerol 3-phosphate. N-(5'-Phospho-D-1'-ribulosylformimino)-5-amino-1-(5''-phospho-D-ribosyl)-4-imidazolecarboxamide + L-Glutamine <=> D-erythro-1-(Imidazol-4-yl)glycerol 3-phosphate + 1-(5'-Phosphoribosyl)-5-amino-4-imidazolecarboxamide + L-Glutamate (R04558, EC 4.3.2.10). Catalysed by imidazole glycerol-phosphate synthase subunit HisF: hisF (LMOSLCC2755_0568); imidazole glycerol-phosphate synthase subunit HisH: hisH (LMOSLCC2755_0570).
6) D-erythro-1-(Imidazol-4-yl)glycerol 3-phosphate <=> 3-(Imidazol-4-yl)-2-oxopropyl phosphate. D-erythro-1-(Imidazol-4-yl)glycerol 3-phosphate <=> 3-(Imidazol-4-yl)-2-oxopropyl phosphate + H2O (R03457, EC 4.2.1.19). Catalysed by imidazoleglycerol-phosphate dehydratase: hisB (LMOSLCC2755_0571).
7) 3-(Imidazol-4-yl)-2-oxopropyl phosphate <=> L-Histidinol phosphate. L-Histidinol phosphate + 2-Oxoglutarate <=> 3-(Imidazol-4-yl)-2-oxopropyl phosphate + L-Glutamate (R03243, EC 2.6.1.9). Catalysed by histidinol-phosphate aminotransferase: hisC (LMOSLCC2755_1985).
8) L-Histidinol phosphate <=> L-Histidinol. L-Histidinol phosphate + H2O <=> L-Histidinol + Orthophosphate (R03013, EC 3.1.3.15). Catalysed by histidinol-phosphatase (PHP family): hisJ (LMOSLCC2755_0575).
9) L-Histidinol <=> L-Histidinal. L-Histidinol + NAD+ <=> L-Histidinal + NADH + H+ (R03012, EC 1.1.1.23). Catalysed by histidinol dehydrogenase: hisD (LMOSLCC2755_0572).
10) L-Histidinal <=> L-Histidine. L-Histidinal + H2O + NAD+ <=> L-Histidine + NADH + H+ (R01163, EC 1.1.1.23). Catalysed by histidinol dehydrogenase: hisD.

Menaquinone biosynthesis, chorismate (+ polyprenyl-PP) => menaquinol (module M00116, complete in this genome):
1) Chorismate <=> Isochorismate (R01717, EC 5.4.4.2). Catalysed by menaquinone-specific isochorismate synthase: menF (LMOSLCC2755_1688).
2) Isochorismate <=> 2-Succinyl-5-enolpyruvyl-6-hydroxy-3-cyclohexene-1-carboxylate. Isochorismate + 2-Oxoglutarate <=> 2-Succinyl-5-enolpyruvyl-6-hydroxy-3-cyclohexene-1-carboxylate + CO2 (R08165, EC 2.2.1.9). Catalysed by 2-succinyl-5-enolpyruvyl-6-hydroxy-3-cyclohexene-1-carboxylate synthase: menD (LMOSLCC2755_1687).
3) 2-Succinyl-5-enolpyruvyl-6-hydroxy-3-cyclohexene-1-carboxylate <=> (1R,6R)-6-Hydroxy-2-succinylcyclohexa-2,4-diene-1-carboxylate. 2-Succinyl-5-enolpyruvyl-6-hydroxy-3-cyclohexene-1-carboxylate <=> (1R,6R)-6-Hydroxy-2-succinylcyclohexa-2,4-diene-1-carboxylate + Pyruvate (R08166, EC 4.2.99.20). Catalysed by 2-succinyl-6-hydroxy-2,4-cyclohexadiene-1-carboxylate synthase: LMOSLCC2755_1686.
4) (1R,6R)-6-Hydroxy-2-succinylcyclohexa-2,4-diene-1-carboxylate <=> 2-Succinylbenzoate. 2-Succinylbenzoate + H2O <=> (1R,6R)-6-Hydroxy-2-succinylcyclohexa-2,4-diene-1-carboxylate (R04031, EC 4.2.1.113). Catalysed by o-succinylbenzoate synthase: menC (LMOSLCC2755_2526).
5) 2-Succinylbenzoate <=> 2-Succinylbenzoyl-CoA. ATP + 2-Succinylbenzoate + CoA <=> AMP + Diphosphate + 2-Succinylbenzoyl-CoA (R04030, EC 6.2.1.26). Catalysed by o-succinylbenzoate---CoA ligase: menE (LMOSLCC2755_1684).
6) 2-Succinylbenzoyl-CoA <=> 1,4-Dihydroxy-2-naphthoyl-CoA. 2-Succinylbenzoyl-CoA <=> 1,4-Dihydroxy-2-naphthoyl-CoA + H2O (R07263, EC 4.1.3.36). Catalysed by naphthoate synthase: menB (LMOSLCC2755_1685).
7) 1,4-Dihydroxy-2-naphthoyl-CoA <=> 1,4-Dihydroxy-2-naphthoate. 1,4-Dihydroxy-2-naphthoyl-CoA + H2O <=> 1,4-Dihydroxy-2-naphthoate + CoA (R07262, EC 3.1.2.28). Catalysed by 1,4-dihydroxy-2-naphthoyl-CoA hydrolase: LMOSLCC2755_2390.
8) 1,4-Dihydroxy-2-naphthoate + all-trans-Polyprenyl diphosphate <=> Demethylmenaquinol. all-trans-Polyprenyl diphosphate + 1,4-Dihydroxy-2-naphthoate <=> Demethylmenaquinol + Diphosphate + CO2 (R10757, EC 2.5.1.74). Catalysed by 1,4-dihydroxy-2-naphthoate polyprenyltransferase: menA (LMOSLCC2755_1689).
9) Demethylmenaquinol <=> Menaquinol. Demethylmenaquinol + S-Adenosyl-L-methionine <=> Menaquinol + S-Adenosyl-L-homocysteine (R09736, EC 2.1.1.163). Catalysed by demethylmenaquinone methyltransferase / 2-methoxy-6-polyprenyl-1,4-benzoquinol methylase: menH (LMOSLCC2755_1991).

C5 isoprenoid biosynthesis, non-mevalonate pathway (module M00096, complete in this genome):
1) D-Glyceraldehyde 3-phosphate + Pyruvate <=> 1-Deoxy-D-xylulose 5-phosphate. Pyruvate + D-Glyceraldehyde 3-phosphate <=> 1-Deoxy-D-xylulose 5-phosphate + CO2 (R05636, EC 2.2.1.7). Catalysed by 1-deoxy-D-xylulose-5-phosphate synthase: dxs (LMOSLCC2755_1367).
2) 1-Deoxy-D-xylulose 5-phosphate <=> 2-C-Methyl-D-erythritol 4-phosphate. 2-C-Methyl-D-erythritol 4-phosphate + NADP+ <=> 1-Deoxy-D-xylulose 5-phosphate + NADPH + H+ (R05688, EC 1.1.1.267). Catalysed by 1-deoxy-D-xylulose-5-phosphate reductoisomerase: dxr (LMOSLCC2755_1319).
3) 2-C-Methyl-D-erythritol 4-phosphate <=> 4-(Cytidine 5'-diphospho)-2-C-methyl-D-erythritol. 2-C-Methyl-D-erythritol 4-phosphate + CTP <=> 4-(Cytidine 5'-diphospho)-2-C-methyl-D-erythritol + Diphosphate (R05633, EC 2.7.7.60). Catalysed by 2-C-methyl-D-erythritol 4-phosphate cytidylyltransferase: ispD (LMOSLCC2755_0233).
4) 4-(Cytidine 5'-diphospho)-2-C-methyl-D-erythritol <=> 2-Phospho-4-(cytidine 5'-diphospho)-2-C-methyl-D-erythritol. 4-(Cytidine 5'-diphospho)-2-C-methyl-D-erythritol + ATP <=> 2-Phospho-4-(cytidine 5'-diphospho)-2-C-methyl-D-erythritol + ADP (R05634, EC 2.7.1.148). Catalysed by 4-diphosphocytidyl-2-C-methyl-D-erythritol kinase: ispE (LMOSLCC2755_0189).
5) 2-Phospho-4-(cytidine 5'-diphospho)-2-C-methyl-D-erythritol <=> 2-C-Methyl-D-erythritol 2,4-cyclodiphosphate. 2-Phospho-4-(cytidine 5'-diphospho)-2-C-methyl-D-erythritol <=> 2-C-Methyl-D-erythritol 2,4-cyclodiphosphate + CMP (R05637, EC 4.6.1.12). Catalysed by 2-C-methyl-D-erythritol 2,4-cyclodiphosphate synthase: ispF (LMOSLCC2755_0234).
6) 2-C-Methyl-D-erythritol 2,4-cyclodiphosphate <=> 1-Hydroxy-2-methyl-2-butenyl 4-diphosphate. 2-C-Methyl-D-erythritol 2,4-cyclodiphosphate + 2 Reduced ferredoxin <=> 1-Hydroxy-2-methyl-2-butenyl 4-diphosphate + H2O + 2 Oxidized ferredoxin (R08689, EC 1.17.7.1). Catalysed by (E)-4-hydroxy-3-methylbut-2-enyl-diphosphate synthase: ispG (LMOSLCC2755_1446). Alternatively: 1-Hydroxy-2-methyl-2-butenyl 4-diphosphate + H2O + Oxidized flavodoxin <=> 2-C-Methyl-D-erythritol 2,4-cyclodiphosphate + Reduced flavodoxin (R10859, EC 1.17.7.3). Catalysed by (E)-4-hydroxy-3-methylbut-2-enyl-diphosphate synthase: ispG.
7) 1-Hydroxy-2-methyl-2-butenyl 4-diphosphate <=> Isopentenyl diphosphate. 1-Hydroxy-2-methyl-2-butenyl 4-diphosphate + 2 Reduced ferredoxin + 2 H+ <=> Isopentenyl diphosphate + 2 Oxidized ferredoxin + H2O (R05884, EC 1.17.7.4). Catalysed by 4-hydroxy-3-methylbut-2-en-1-yl diphosphate reductase: ispH (LMOSLCC2755_1456).
8) Isopentenyl diphosphate <=> Dimethylallyl diphosphate (R01123, EC 5.3.3.2). Catalysed by isopentenyl-diphosphate Delta-isomerase: fni (LMOSLCC2755_1386).

Shikimate pathway, phosphoenolpyruvate + erythrose-4P => chorismate (module M00022, complete in this genome):
1) Phosphoenolpyruvate + D-Erythrose 4-phosphate <=> 2-Dehydro-3-deoxy-D-arabino-heptonate 7-phosphate. Phosphoenolpyruvate + D-Erythrose 4-phosphate + H2O <=> 2-Dehydro-3-deoxy-D-arabino-heptonate 7-phosphate + Orthophosphate (R01826, EC 2.5.1.54). Catalysed by 3-deoxy-7-phosphoheptulonate synthase / chorismate mutase: LMOSLCC2755_1609.
2) 2-Dehydro-3-deoxy-D-arabino-heptonate 7-phosphate <=> 3-Dehydroquinate. 2-Dehydro-3-deoxy-D-arabino-heptonate 7-phosphate <=> 3-Dehydroquinate + Orthophosphate (R03083, EC 4.2.3.4). Catalysed by 3-dehydroquinate synthase: aroB (LMOSLCC2755_1987).
3) 3-Dehydroquinate <=> 3-Dehydroshikimate. 3-Dehydroquinate <=> 3-Dehydroshikimate + H2O (R03084, EC 4.2.1.10). Catalysed by 3-dehydroquinate dehydratase I: aroD (LMOSLCC2755_0490).
4) 3-Dehydroshikimate <=> Shikimate. Shikimate + NADP+ <=> 3-Dehydroshikimate + NADPH + H+ (R02413, EC 1.1.1.25). Catalysed by shikimate dehydrogenase: aroE-2 (LMOSLCC2755_1496).
5) Shikimate <=> Shikimate 3-phosphate. ATP + Shikimate <=> ADP + Shikimate 3-phosphate (R02412, EC 2.7.1.71). Catalysed by shikimate kinase: aroK (LMOSLCC2755_1807).
6) Shikimate 3-phosphate <=> 5-O-(1-Carboxyvinyl)-3-phosphoshikimate. Phosphoenolpyruvate + Shikimate 3-phosphate <=> Orthophosphate + 5-O-(1-Carboxyvinyl)-3-phosphoshikimate (R03460, EC 2.5.1.19). Catalysed by 3-phosphoshikimate 1-carboxyvinyltransferase: aroA (LMOSLCC2755_1983).
7) 5-O-(1-Carboxyvinyl)-3-phosphoshikimate <=> Chorismate. 5-O-(1-Carboxyvinyl)-3-phosphoshikimate <=> Chorismate + Orthophosphate (R01714, EC 4.2.3.5). Catalysed by chorismate synthase: aroC (LMOSLCC2755_1988).

Tryptophan biosynthesis, chorismate => tryptophan (module M00023, complete in this genome):
1) Chorismate <=> Anthranilate. Chorismate + Ammonia <=> Anthranilate + Pyruvate + H2O (R00985, EC 4.1.3.27). Catalysed by anthranilate synthase component I: trpE (LMOSLCC2755_1643); anthranilate synthase component II: trpG (LMOSLCC2755_1642). Alternatively: Chorismate + L-Glutamine <=> Anthranilate + Pyruvate + L-Glutamate (R00986, EC 4.1.3.27). Catalysed by anthranilate synthase component I: trpE; anthranilate synthase component II: trpG.
2) Anthranilate <=> N-(5-Phospho-D-ribosyl)anthranilate. N-(5-Phospho-D-ribosyl)anthranilate + Diphosphate <=> Anthranilate + 5-Phospho-alpha-D-ribose 1-diphosphate (R01073, EC 2.4.2.18). Catalysed by anthranilate phosphoribosyltransferase: trpD (LMOSLCC2755_1641).
3) N-(5-Phospho-D-ribosyl)anthranilate <=> 1-(2-Carboxyphenylamino)-1-deoxy-D-ribulose 5-phosphate (R03509, EC 5.3.1.24). Catalysed by phosphoribosylanthranilate isomerase: trpF (LMOSLCC2755_1639).
4) 1-(2-Carboxyphenylamino)-1-deoxy-D-ribulose 5-phosphate <=> Indoleglycerol phosphate. 1-(2-Carboxyphenylamino)-1-deoxy-D-ribulose 5-phosphate <=> Indoleglycerol phosphate + CO2 + H2O (R03508, EC 4.1.1.48). Catalysed by indole-3-glycerol phosphate synthase: trpC (LMOSLCC2755_1640).
5) Indoleglycerol phosphate <=> L-Tryptophan. L-Serine + Indoleglycerol phosphate <=> L-Tryptophan + D-Glyceraldehyde 3-phosphate + H2O (R02722, EC 4.2.1.20). Catalysed by tryptophan synthase alpha chain: trpA (LMOSLCC2755_1637); tryptophan synthase beta chain: trpB (LMOSLCC2755_1638).

Threonine biosynthesis, aspartate => homoserine => threonine (module M00018, complete in this genome):
1) L-Aspartate <=> 4-Phospho-L-aspartate. ATP + L-Aspartate <=> ADP + 4-Phospho-L-aspartate (R00480, EC 2.7.2.4). Catalysed by aspartate kinase: LMOSLCC2755_1227, dapG (LMOSLCC2755_1441), LMOSLCC2755_2379.
2) 4-Phospho-L-aspartate <=> L-Aspartate 4-semialdehyde. L-Aspartate 4-semialdehyde + Orthophosphate + NADP+ <=> 4-Phospho-L-aspartate + NADPH + H+ (R02291, EC 1.2.1.11). Catalysed by aspartate-semialdehyde dehydrogenase: asd (LMOSLCC2755_1442).
3) L-Aspartate 4-semialdehyde <=> L-Homoserine. L-Homoserine + NAD+ <=> L-Aspartate 4-semialdehyde + NADH + H+ (R01773, EC 1.1.1.3). Catalysed by homoserine dehydrogenase: hom (LMOSLCC2755_2553). Alternatively: L-Homoserine + NADP+ <=> L-Aspartate 4-semialdehyde + NADPH + H+ (R01775, EC 1.1.1.3). Catalysed by homoserine dehydrogenase: hom.
4) L-Homoserine <=> O-Phospho-L-homoserine. ATP + L-Homoserine <=> ADP + O-Phospho-L-homoserine (R01771, EC 2.7.1.39). Catalysed by homoserine kinase: thrB (LMOSLCC2755_2551).
5) O-Phospho-L-homoserine <=> L-Threonine. O-Phospho-L-homoserine + H2O <=> L-Threonine + Orthophosphate (R01466, EC 4.2.3.1). Catalysed by threonine synthase: thrC (LMOSLCC2755_2552).

Pantothenate biosynthesis, valine/L-aspartate => pantothenate (module M00119, complete in this genome):
1) L-Valine <=> 3-Methyl-2-oxobutanoic acid. Reaction R01214 (ilvE), as in step 5 of module M00019.
2) 3-Methyl-2-oxobutanoic acid <=> 2-Dehydropantoate. 5,10-Methylenetetrahydrofolate + 3-Methyl-2-oxobutanoic acid + H2O <=> Tetrahydrofolate + 2-Dehydropantoate (R01226, EC 2.1.2.11). Catalysed by 3-methyl-2-oxobutanoate hydroxymethyltransferase: panB (LMOSLCC2755_1962).
3) 2-Dehydropantoate <=> (R)-Pantoate. (R)-Pantoate + NADP+ <=> 2-Dehydropantoate + NADPH + H+ (R02472, EC 1.1.1.169). Catalysed by 2-dehydropantoate 2-reductase: panE (LMOSLCC2755_2107).
4) New starting compound: L-Aspartate <=> beta-Alanine. L-Aspartate <=> beta-Alanine + CO2 (R00489, EC 4.1.1.11, 4.1.1.15). Catalysed by aspartate 1-decarboxylase: panD (LMOSLCC2755_1960); glutamate decarboxylase: LMOSLCC2755_0452, gadG (LMOSLCC2755_2368), gadB (LMOSLCC2755_2437).
5) (R)-Pantoate + beta-Alanine <=> Pantothenate. ATP + (R)-Pantoate + beta-Alanine <=> AMP + Diphosphate + Pantothenate (R02473, EC 6.3.2.1). Catalysed by pantoate--beta-alanine ligase: panC (LMOSLCC2755_1961).

Leucine biosynthesis, 2-oxoisovalerate => 2-oxoisocaproate (module M00432, complete in this genome):
1) 3-Methyl-2-oxobutanoic acid + Acetyl-CoA <=> alpha-Isopropylmalate. alpha-Isopropylmalate + CoA <=> Acetyl-CoA + 3-Methyl-2-oxobutanoic acid + H2O (R01213, EC 2.3.3.13). Catalysed by 2-isopropylmalate synthase: leuA (LMOSLCC2755_2040).
2) alpha-Isopropylmalate <=> (2R,3S)-3-Isopropylmalate. alpha-Isopropylmalate <=> 2-Isopropylmaleate + H2O (R03968, EC 4.2.1.33). Catalysed by 3-isopropylmalate/(R)-2-methylmalate dehydratase large subunit: leuC (LMOSLCC2755_2042); 3-isopropylmalate/(R)-2-methylmalate dehydratase small subunit: leuD (LMOSLCC2755_2043). Then: (2R,3S)-3-Isopropylmalate <=> 2-Isopropylmaleate + H2O (R04001, EC 4.2.1.33). Catalysed by 3-isopropylmalate/(R)-2-methylmalate dehydratase large subunit: leuC; 3-isopropylmalate/(R)-2-methylmalate dehydratase small subunit: leuD.
3) (2R,3S)-3-Isopropylmalate => 4-Methyl-2-oxopentanoate. (2R,3S)-3-Isopropylmalate + NAD+ <=> (2S)-2-Isopropyl-3-oxosuccinate + NADH + H+ (R04426, EC 1.1.1.85). Catalysed by 3-isopropylmalate dehydrogenase: leuB (LMOSLCC2755_2041). Then: 4-Methyl-2-oxopentanoate + CO2 <=> (2S)-2-Isopropyl-3-oxosuccinate (R01652). Non-enzymatic.

dTDP-L-Rha biosynthesis, Glc-1P => dTDP-L-Rha (module M00793, complete in this genome):
1) D-Glucose 1-phosphate <=> dTDP-glucose. dTTP + D-Glucose 1-phosphate <=> Diphosphate + dTDP-glucose (R02328, EC 2.7.7.24). Catalysed by glucose-1-phosphate thymidylyltransferase: rfbA (LMOSLCC2755_1079).
2) dTDP-glucose <=> dTDP-4-oxo-6-deoxy-D-glucose. dTDP-glucose <=> dTDP-4-oxo-6-deoxy-D-glucose + H2O (R06513, EC 4.2.1.46). Catalysed by dTDP-glucose 4,6-dehydratase: rfbB (LMOSLCC2755_1081).
3) dTDP-4-oxo-6-deoxy-D-glucose <=> dTDP-4-dehydro-beta-L-rhamnose (R06514, EC 5.1.3.13). Catalysed by dTDP-4-dehydrorhamnose 3,5-epimerase: rfbC (LMOSLCC2755_1080).
4) dTDP-4-dehydro-beta-L-rhamnose <=> dTDP-L-rhamnose. dTDP-L-rhamnose + NADP+ <=> dTDP-4-dehydro-beta-L-rhamnose + NADPH + H+ (R02777, EC 1.1.1.133). Catalysed by dTDP-4-dehydrorhamnose reductase: rfbD (LMOSLCC2755_1082).

C10-C20 isoprenoid biosynthesis, bacteria (module M00364, complete in this genome):
1) Dimethylallyl diphosphate + Isopentenyl diphosphate <=> Geranyl diphosphate. Dimethylallyl diphosphate + Isopentenyl diphosphate <=> Diphosphate + Geranyl diphosphate (R01658, EC 2.5.1.1). Catalysed by geranylgeranyl diphosphate synthase, type II: LMOSLCC2755_1365.
2) Geranyl diphosphate + Isopentenyl diphosphate <=> trans,trans-Farnesyl diphosphate. Geranyl diphosphate + Isopentenyl diphosphate <=> Diphosphate + trans,trans-Farnesyl diphosphate (R02003, EC 2.5.1.10). Catalysed by geranylgeranyl diphosphate synthase, type II: LMOSLCC2755_1365.
3) trans,trans-Farnesyl diphosphate + Isopentenyl diphosphate <=> Geranylgeranyl diphosphate. trans,trans-Farnesyl diphosphate + Isopentenyl diphosphate <=> Diphosphate + Geranylgeranyl diphosphate (R02061, EC 2.5.1.29). Catalysed by geranylgeranyl diphosphate synthase, type II: LMOSLCC2755_1365.

Cysteine biosynthesis, serine => cysteine (module M00021, complete in this genome):
1) L-Serine <=> O-Acetyl-L-serine. L-Serine + Acetyl-CoA <=> O-Acetyl-L-serine + CoA (R00586, EC 2.3.1.30). Catalysed by serine O-acetyltransferase: cysE (LMOSLCC2755_0236).
2) O-Acetyl-L-serine + Hydrogen sulfide <=> L-Cysteine. O-Acetyl-L-serine + Hydrogen sulfide <=> L-Cysteine + Acetate (R00897, EC 2.5.1.47). Catalysed by cysteine synthase: cysK (LMOSLCC2755_0221).

Heme biosynthesis, plants and bacteria, glutamate => heme (module M00121, partly present):
1) L-Glutamate <=> L-Glutamyl-tRNA(Glu). Reaction R05578. No gene is listed for this step.
2) L-Glutamyl-tRNA(Glu) <=> (S)-4-Amino-5-oxopentanoate. L-Glutamyl-tRNA(Glu) + NADPH + H+ <=> (S)-4-Amino-5-oxopentanoate + tRNA(Glu) + NADP+ (R04109, EC 1.2.1.70). Catalysed by glutamyl-tRNA reductase: hemA (LMOSLCC2755_1565).
3) (S)-4-Amino-5-oxopentanoate <=> 5-Aminolevulinate. 5-Aminolevulinate <=> (S)-4-Amino-5-oxopentanoate (R02272, EC 5.4.3.8). Catalysed by glutamate-1-semialdehyde 2,1-aminomutase: hemL (LMOSLCC2755_1561), gsaB (LMOSLCC2755_1697).
4) 5-Aminolevulinate <=> Porphobilinogen. 2 5-Aminolevulinate <=> Porphobilinogen + 2 H2O (R00036, EC 4.2.1.24). Catalysed by porphobilinogen synthase: hemB (LMOSLCC2755_1562).
5) Porphobilinogen <=> Hydroxymethylbilane. 4 Porphobilinogen + H2O <=> Hydroxymethylbilane + 4 Ammonia (R00084, EC 2.5.1.61). Catalysed by hydroxymethylbilane synthase: hemC (LMOSLCC2755_1564).
6) Hydroxymethylbilane <=> Uroporphyrinogen III. Hydroxymethylbilane <=> Uroporphyrinogen III + H2O (R03165, EC 4.2.1.75). Catalysed by uroporphyrinogen-III synthase: hemD (LMOSLCC2755_1563); uroporphyrinogen III methyltransferase / synthase: cobA (LMOSLCC2755_1193).
7) Uroporphyrinogen III <=> Coproporphyrinogen III. Uroporphyrinogen III <=> Coproporphyrinogen III + 4 CO2 (R03197, EC 4.1.1.37). Catalysed by uroporphyrinogen decarboxylase: hemE (LMOSLCC2755_2280).
8) Coproporphyrinogen III <=> Protoporphyrinogen IX. Coproporphyrinogen III + 2 S-Adenosyl-L-methionine <=> Protoporphyrinogen IX + 2 CO2 + 2 L-Methionine + 2 5'-Deoxyadenosine (R06895, EC 1.3.98.3). Catalysed by oxygen-independent coproporphyrinogen III oxidase: hemN (LMOSLCC2755_1481).
9) Protoporphyrinogen IX <=> Protoporphyrin. Protoporphyrinogen IX + 3 Oxygen <=> Protoporphyrin + 3 Hydrogen peroxide (R03222, EC 1.3.3.4). Catalysed by protoporphyrinogen/coproporphyrinogen III oxidase: hemG (LMOSLCC2755_0883).
10) Protoporphyrin <=> Heme. Protoporphyrin + Fe2+ <=> Heme + 2 H+ (R00310, EC 4.98.1.1). Catalysed by protoporphyrin/coproporphyrin ferrochelatase: hemH (LMOSLCC2755_2279).

Lysine biosynthesis, DAP aminotransferase pathway, aspartate => lysine (module M00527, partly present):
1) L-Aspartate <=> 4-Phospho-L-aspartate. Reaction R00480 (LMOSLCC2755_1227, dapG, LMOSLCC2755_2379), as in step 1 of module M00018.
2) 4-Phospho-L-aspartate <=> L-Aspartate 4-semialdehyde. Reaction R02291 (asd), as in step 2 of module M00018.
3) L-Aspartate 4-semialdehyde <=> (2S,4S)-4-Hydroxy-2,3,4,5-tetrahydrodipicolinate. L-Aspartate 4-semialdehyde + Pyruvate <=> (2S,4S)-4-Hydroxy-2,3,4,5-tetrahydrodipicolinate + H2O (R10147, EC 4.3.3.7). Catalysed by 4-hydroxy-tetrahydrodipicolinate synthase: dapA (LMOSLCC2755_1440).
4) (2S,4S)-4-Hydroxy-2,3,4,5-tetrahydrodipicolinate <=> 2,3,4,5-Tetrahydrodipicolinate. 2,3,4,5-Tetrahydrodipicolinate + NAD+ + H2O <=> (2S,4S)-4-Hydroxy-2,3,4,5-tetrahydrodipicolinate + NADH + H+ (R04198, EC 1.17.1.8). Catalysed by 4-hydroxy-tetrahydrodipicolinate reductase: dapB (LMOSLCC2755_1967). Alternatively: 2,3,4,5-Tetrahydrodipicolinate + NADP+ + H2O <=> (2S,4S)-4-Hydroxy-2,3,4,5-tetrahydrodipicolinate + NADPH + H+ (R04199, EC 1.17.1.8). Catalysed by 4-hydroxy-tetrahydrodipicolinate reductase: dapB.
5) 2,3,4,5-Tetrahydrodipicolinate <=> LL-2,6-Diaminoheptanedioate. Reaction R07613. No gene is listed for this step.
6) LL-2,6-Diaminoheptanedioate <=> meso-2,6-Diaminoheptanedioate (R02735, EC 5.1.1.7). Catalysed by diaminopimelate epimerase: dapF (LMOSLCC2755_2071).
7) meso-2,6-Diaminoheptanedioate <=> L-Lysine. meso-2,6-Diaminoheptanedioate <=> L-Lysine + CO2 (R00451, EC 4.1.1.20). Catalysed by diaminopimelate decarboxylase: lysA (LMOSLCC2755_2012).

Siroheme biosynthesis, glutamyl-tRNA => siroheme (module M00846, partly present):
1) L-Glutamyl-tRNA(Glu) <=> (S)-4-Amino-5-oxopentanoate. Reaction R04109 (hemA), as in step 2 of module M00121.
2) (S)-4-Amino-5-oxopentanoate <=> 5-Aminolevulinate. Reaction R02272 (hemL, gsaB), as in step 3 of module M00121.
3) 5-Aminolevulinate <=> Porphobilinogen. Reaction R00036 (hemB), as in step 4 of module M00121.
4) Porphobilinogen <=> Hydroxymethylbilane. Reaction R00084 (hemC), as in step 5 of module M00121.
5) Hydroxymethylbilane <=> Uroporphyrinogen III. Reaction R03165 (hemD, cobA), as in step 6 of module M00121.
6) Uroporphyrinogen III <=> Precorrin 2. 2 S-Adenosyl-L-methionine + Uroporphyrinogen III <=> 2 S-Adenosyl-L-homocysteine + Precorrin 2 (R03194, EC 2.1.1.107). Catalysed by uroporphyrinogen III methyltransferase / synthase: cobA.
7) Precorrin 2 <=> Sirohydrochlorin. Precorrin 2 + NAD+ <=> Sirohydrochlorin + NADH + H+ (R03947, EC 1.3.1.76). Catalysed by precorrin-2 dehydrogenase: LMOSLCC2755_1133.
8) Sirohydrochlorin <=> Siroheme. Reaction R02864. No gene is listed for this step.

C5 isoprenoid biosynthesis, mevalonate pathway (module M00095, partly present):
1) Acetyl-CoA <=> Acetoacetyl-CoA. 2 Acetyl-CoA <=> CoA + Acetoacetyl-CoA (R00238, EC 2.3.1.9). Catalysed by acetyl-CoA C-acetyltransferase: LMOSLCC2755_1419.
2) Acetoacetyl-CoA + Acetyl-CoA <=> (S)-3-Hydroxy-3-methylglutaryl-CoA. (S)-3-Hydroxy-3-methylglutaryl-CoA + CoA <=> Acetyl-CoA + H2O + Acetoacetyl-CoA (R01978, EC 2.3.3.10). Catalysed by hydroxymethylglutaryl-CoA synthase: mvaS (LMOSLCC2755_1420).
3) (S)-3-Hydroxy-3-methylglutaryl-CoA <=> (R)-Mevalonate. Reaction R02082. No gene is listed for this step.
4) (R)-Mevalonate <=> (R)-5-Phosphomevalonate. ATP + (R)-Mevalonate <=> ADP + (R)-5-Phosphomevalonate (R02245, EC 2.7.1.36). Catalysed by mevalonate kinase: mvk (LMOSLCC2755_0011).
5) (R)-5-Phosphomevalonate <=> (R)-5-Diphosphomevalonate. ATP + (R)-5-Phosphomevalonate <=> ADP + (R)-5-Diphosphomevalonate (R03245, EC 2.7.4.2). Catalysed by phosphomevalonate kinase: LMOSLCC2755_0012.
6) (R)-5-Diphosphomevalonate <=> Isopentenyl diphosphate. Reaction R01121. No gene is listed for this step.
7) Isopentenyl diphosphate <=> Dimethylallyl diphosphate. Reaction R01123 (fni), as in step 8 of module M00096.

Ornithine-ammonia cycle (module M00978, partly present):
1) Ammonia <=> L-Glutamine. ATP + L-Glutamate + Ammonia <=> ADP + Orthophosphate + L-Glutamine (R00253, EC 6.3.1.2). Catalysed by glutamine synthetase: glnA (LMOSLCC2755_1302).
2) L-Glutamine <=> Carbamoyl phosphate. 2 ATP + L-Glutamine + HCO3- + H2O <=> 2 ADP + Orthophosphate + L-Glutamate + Carbamoyl phosphate (R00575, EC 6.3.5.5). Catalysed by carbamoyl-phosphate synthase large subunit: carB (LMOSLCC2755_1896); carbamoyl-phosphate synthase small subunit: carA (LMOSLCC2755_1897).
3) Carbamoyl phosphate <=> L-Citrulline. Carbamoyl phosphate + L-Ornithine <=> Orthophosphate + L-Citrulline (R01398, EC 2.1.3.3). Catalysed by ornithine carbamoyltransferase: argF (LMOSLCC2755_1596).
4) L-Citrulline <=> N-(L-Arginino)succinate. ATP + L-Citrulline + L-Aspartate <=> AMP + Diphosphate + N-(L-Arginino)succinate (R01954, EC 6.3.4.5). Catalysed by argininosuccinate synthase: argG (LMOSLCC2755_2153).
5) N-(L-Arginino)succinate <=> L-Arginine. N-(L-Arginino)succinate <=> Fumarate + L-Arginine (R01086, EC 4.3.2.1). Catalysed by argininosuccinate lyase: argH (LMOSLCC2755_2154).
6) L-Arginine <=> CO2 + Ammonia. Reaction R13308. No gene is listed for this step.

Phenylalanine biosynthesis, chorismate => phenylpyruvate => phenylalanine (module M00024, partly present):
1) Chorismate <=> Prephenate (R01715, EC 5.4.99.5). Catalysed by chorismate mutase: aroH (LMOSLCC2755_1986); 3-deoxy-7-phosphoheptulonate synthase / chorismate mutase: LMOSLCC2755_1609.
2) Prephenate <=> Phenylpyruvate. Prephenate <=> Phenylpyruvate + H2O + CO2 (R01373, EC 4.2.1.51). Catalysed by prephenate dehydratase: pheA (LMOSLCC2755_1543).
3) Phenylpyruvate <=> L-Phenylalanine. L-Phenylalanine + 2-Oxoglutarate <=> Phenylpyruvate + L-Glutamate (R00694, EC 2.6.1.1, 2.6.1.9). Catalysed by aspartate aminotransferase: aspB-1 (LMOSLCC2755_1957); histidinol-phosphate aminotransferase: hisC.

Further reactions:
15-cis-Phytoene <=> all-trans-Phytofluene. 15-cis-Phytoene + Acceptor <=> all-trans-Phytofluene + Reduced acceptor (R09692, EC 1.3.99.28, 1.3.99.29, 1.3.99.31). Catalysed by phytoene desaturase: LMOSLCC2755_1002.
all-trans-Phytofluene <=> all-trans-zeta-Carotene. all-trans-Phytofluene + Acceptor <=> all-trans-zeta-Carotene + Reduced acceptor (R04787, EC 1.3.99.28, 1.3.99.29, 1.3.99.31). Catalysed by phytoene desaturase: LMOSLCC2755_1002.
all-trans-zeta-Carotene <=> all-trans-Neurosporene. all-trans-zeta-Carotene + Reduced acceptor + Oxygen <=> all-trans-Neurosporene + 2 H2O + Acceptor (R04798, EC 1.3.99.26, 1.3.99.28, 1.3.99.31). Catalysed by phytoene desaturase: LMOSLCC2755_1002.
all-trans-Neurosporene <=> Lycopene. all-trans-Neurosporene + Reduced acceptor + Oxygen <=> Lycopene + Acceptor + 2 H2O (R04800, EC 1.3.99.26, 1.3.99.31). Catalysed by phytoene desaturase: LMOSLCC2755_1002.
(S)-3-Hydroxy-3-methylglutaryl-CoA <=> (R)-Mevalonate. (R)-Mevalonate + CoA + 2 NAD+ <=> (S)-3-Hydroxy-3-methylglutaryl-CoA + 2 NADH + 2 H+ (R02081, EC 1.1.1.88). Catalysed by hydroxymethylglutaryl-CoA reductase: LMOSLCC2755_0825.
Hydrogen peroxide <=> Oxygen. 2 Hydrogen peroxide <=> Oxygen + 2 H2O (R00009, EC 1.11.1.6). Catalysed by catalase: kat (LMOSLCC2755_2809).
Glycine <=> L-Serine. 5,10-Methylenetetrahydrofolate + Glycine + H2O <=> Tetrahydrofolate + L-Serine (R00945, EC 2.1.2.1). Catalysed by glycine hydroxymethyltransferase: glyA (LMOSLCC2755_2545).
Glycine <=> Ammonia. Glycine + Tetrahydrofolate + NAD+ <=> 5,10-Methylenetetrahydrofolate + Ammonia + CO2 + NADH + H+ (R01221, EC 1.4.1.27). Catalysed by glycine cleavage system P protein (glycine dehydrogenase) subunit 1: gcvP1 (LMOSLCC2755_1351); glycine cleavage system P protein (glycine dehydrogenase) subunit 2: gcvP2 (LMOSLCC2755_1352); dihydrolipoyl dehydrogenase: pdhD (LMOSLCC2755_1057), LMOSLCC2755_1373; glycine cleavage system T protein (aminomethyltransferase): gcvT (LMOSLCC2755_1350); glycine cleavage system H protein: gcvH (LMOSLCC2755_2428).
5-Amino-6-(5'-phospho-D-ribitylamino)uracil <=> 5-Amino-6-(1-D-ribitylamino)uracil. 5-Amino-6-(5'-phospho-D-ribitylamino)uracil + H2O <=> 5-Amino-6-(1-D-ribitylamino)uracil + Orthophosphate (R07280, EC 3.1.3.104). Catalysed by 5-amino-6-(5-phospho-D-ribitylamino)uracil phosphatase: LMOSLCC2755_2330.
Riboflavin <=> FMN. ATP + Riboflavin <=> ADP + FMN (R00549, EC 2.7.1.26). Catalysed by riboflavin kinase / FMN adenylyltransferase: ribF (LMOSLCC2755_1331).
FMN <=> FAD. ATP + FMN <=> Diphosphate + FAD (R00161, EC 2.7.7.2). Catalysed by riboflavin kinase / FMN adenylyltransferase: ribF.
2-Methoxy-6-all-trans-polyprenyl-1,4-benzoquinol <=> 5-Methoxy-2-methyl-3-(all-trans-polyprenyl)benzene-1,4-diol. S-Adenosyl-L-methionine + 2-Methoxy-6-all-trans-polyprenyl-1,4-benzoquinol <=> S-Adenosyl-L-homocysteine + 5-Methoxy-2-methyl-3-(all-trans-polyprenyl)benzene-1,4-diol (R09737, EC 2.1.1.201). Catalysed by demethylmenaquinone methyltransferase / 2-methoxy-6-polyprenyl-1,4-benzoquinol methylase: menH.
D-Fructose 6-phosphate <=> D-Mannose 6-phosphate. D-Mannose 6-phosphate <=> D-Fructose 6-phosphate (R00772, EC 5.3.1.8). Catalysed by mannose-6-phosphate isomerase: manA (LMOSLCC2755_2174).
D-Mannose 6-phosphate <=> D-Mannose 1-phosphate (R01818, EC 5.4.2.8). Catalysed by phosphomannomutase: LMOSLCC2755_0863.
Anthraniloyl-CoA <=> 2-Methylquinolin-4-ol. Anthraniloyl-CoA + 2 Malonyl-CoA <=> 2-Methylquinolin-4-ol + 3 CO2 + 3 CoA (R12049, EC 2.3.1.-). Catalysed by acyl carrier protein: acpA (LMOSLCC2755_1867).
Indoleglycerol phosphate <=> Indole. Indoleglycerol phosphate <=> Indole + D-Glyceraldehyde 3-phosphate (R02340, EC 4.2.1.20). Catalysed by tryptophan synthase alpha chain: trpA; tryptophan synthase beta chain: trpB.
L-Methionine <=> S-Adenosyl-L-methionine. Orthophosphate + Diphosphate + S-Adenosyl-L-methionine <=> ATP + L-Methionine + H2O (R00177, EC 2.5.1.6). Catalysed by S-adenosylmethionine synthetase: metK (LMOSLCC2755_1676), LMOSLCC2755_1741.
Acetyl-CoA + Oxaloacetate <=> Citrate. Citrate + CoA <=> Acetyl-CoA + H2O + Oxaloacetate (R00351, EC 2.3.3.1, 2.3.3.5). Catalysed by citrate synthase: citZ (LMOSLCC2755_1575).
Citrate <=> cis-Aconitate. Citrate <=> cis-Aconitate + H2O (R01325, EC 4.2.1.3). Catalysed by aconitate hydratase: acnA (LMOSLCC2755_1651).
cis-Aconitate <=> Isocitrate. Isocitrate <=> cis-Aconitate + H2O (R01900, EC 4.2.1.3). Catalysed by aconitate hydratase: acnA.
Fe-coproporphyrin III <=> Heme. Fe-coproporphyrin III + 2 Hydrogen peroxide <=> Heme + 2 CO2 + 4 H2O (R11522, EC 1.3.98.5). Catalysed by hydrogen peroxide-dependent heme synthase: LMOSLCC2755_2177.
L-Arogenate <=> L-Phenylalanine. L-Arogenate <=> L-Phenylalanine + H2O + CO2 (R00691, EC 4.2.1.51). Catalysed by prephenate dehydratase: pheA.
L-Glutamate + L-Cysteine => gamma-L-Glutamyl-L-cysteine. ATP + L-Glutamate + L-Cysteine <=> ADP + Orthophosphate + gamma-L-Glutamyl-L-cysteine (R00894, EC 6.3.2.2). Catalysed by glutamate---cysteine ligase: gshAB (LMOSLCC2755_2794).
trans,trans-Farnesyl diphosphate <=> di-trans,poly-cis-Undecaprenyl diphosphate. trans,trans-Farnesyl diphosphate + 8 Isopentenyl diphosphate <=> di-trans,poly-cis-Undecaprenyl diphosphate + 8 Diphosphate (R06447, EC 2.5.1.31). Catalysed by undecaprenyl diphosphate synthase: uppS (LMOSLCC2755_1317).
trans,trans-Farnesyl diphosphate <=> all-trans-Heptaprenyl diphosphate. trans,trans-Farnesyl diphosphate + 4 Isopentenyl diphosphate <=> all-trans-Heptaprenyl diphosphate + 4 Diphosphate (R09247, EC 2.5.1.30). Catalysed by heptaprenyl diphosphate synthase component 1: hepS (LMOSLCC2755_1992); heptaprenyl diphosphate synthase component 2: hepT (LMOSLCC2755_1990).
Acyl-carrier protein + Malonyl-CoA <=> Malonyl-[acyl-carrier protein]. Malonyl-CoA + Acyl-carrier protein <=> CoA + Malonyl-[acyl-carrier protein] (R01626, EC 2.3.1.39). Catalysed by [acyl-carrier-protein] S-malonyltransferase: fabD (LMOSLCC2755_1869).
